Inorganic Ion Transport and Metabolism in Lacticigenium naphtae DSM 19658
Subsystem of EMBL GEMs Lacticigenium naphtae DSM 19658, a genome-scale metabolic model of Lacticigenium naphtae DSM 19658. It holds 32 reactions and 10 genes.
The model file names no subsystems; reactions are grouped by the subsystem or pathway that their identifiers have in BiGG, VMH, KEGG or MetaCyc, so a group may be only a fragment of its pathway.

1. Arsenate reductase, EC 1.20.4.1
   Arsenate + 2 Reduced glutathione => Arsenite + Oxidized glutathione + H2O  (cytosol)
   Genes: WP_027107994.1

2. Calcium / sodium antiporter (1:1)
   Calcium [cytosol] + Sodium [periplasm] <=> Sodium [cytosol] + Calcium [periplasm]

3. Chloride transport out via proton antiport (2:1) (periplasm)
   H+ [cytosol] + 2 Chloride [periplasm] => 2 Chloride [cytosol] + H+ [periplasm]

4. Cuprous Oxidase (Cu+1), EC 1.16.3
   4 Cu+ + 4 H+ + O2 => 4 Cu2+ + 2 H2O  (periplasm)
   Genes: WP_027109001.1

5. Copper transport in via permease (no H+)
   Cu2+ [periplasm] => Cu2+ [cytosol]
   Genes: WP_027108152.1 or WP_027108171.1

6. FMNH2-dependent monooxygenase, EC 1.14.14.5
   Reduced FMN + Isethionic acid + O2 => FMN + Glycolaldehyde + H+ + H2O + Sulfite  (cytosol)

7. FMNH2-dependent monooxygenase (butanesulfonate), EC 1.14.14.5
   Butanesulfonate + Reduced FMN + O2 => Butanal + FMN + H+ + H2O + Sulfite  (cytosol)

8. Fe-enterobactin transport via ABC system (periplasm), EC 3.6.3.34
   ATP [cytosol] + H2O [cytosol] + Fe-enterobactin [periplasm] => ADP [cytosol] + Fe-enterobactin [cytosol] + H+ [cytosol] + Phosphate [cytosol]

9. Fe-enterobactin reduction (Fe(III)-unloading)
   FADH2 + 2 Fe-enterobactin => 2 Enterochelin + FAD + 2 Fe2+ + 2 H+  (cytosol)

10. Iron (Fe+2) transport out via proton antiport (periplasm)
   Fe2+ [cytosol] + H+ [periplasm] => H+ [cytosol] + Fe2+ [periplasm]
   Genes: WP_035618181.1

11. Iron (II) transport in via proton symport (periplasm)
   Fe2+ [periplasm] + H+ [periplasm] => Fe2+ [cytosol] + H+ [cytosol]
   Genes: WP_084140151.1

12. Iron (+2) transport in via permease (no H+)
   Fe2+ [periplasm] => Fe2+ [cytosol]
   Genes: WP_027108152.1 or WP_027108171.1

13. Ferroxidase, EC 1.16.3.1
   4 Fe2+ + 4 H+ + O2 => 4 Fe3+ + 2 H2O  (periplasm)
   Genes: WP_027109001.1

14. Enterochelin transport (secretion periplasm)
   Enterochelin [periplasm] + H+ [periplasm] => H+ [cytosol] + Enterochelin [extracellular space]

15. Potassium transport in via proton symport (periplasm)
   H+ [periplasm] + Potassium [periplasm] => H+ [cytosol] + Potassium [cytosol]
   Genes: WP_027107948.1

16. Magnesium (Mg+2) ABC transporter (ubtake, periplasm), EC 3.6.3.2
   ATP [cytosol] + H2O [cytosol] + Magnesium [periplasm] => ADP [cytosol] + H+ [cytosol] + Magnesium [cytosol] + Phosphate [cytosol]
   Genes: WP_027108240.1 or WP_027108263.1

17. Sodium transport out via proton antiport (cytoplasm to periplasm)
   Sodium [cytosol] + H+ [periplasm] => H+ [cytosol] + Sodium [periplasm]
   Genes: WP_027108369.1

18. Ammonia reversible transport (periplasm)
   Ammonium [periplasm] <=> Ammonium [cytosol]
   Genes: none (spontaneous)

19. Nickle (Ni+2) transport out via proton antiport (periplasm)
   Nickel [cytosol] + H+ [periplasm] => H+ [cytosol] + Nickel [periplasm]
   Genes: WP_035618181.1

20. O2 transport via diffusion (periplasm)
   O2 [periplasm] <=> O2 [cytosol]
   Genes: none (spontaneous)

21. Salmochelin S4 Fe III transport via ABC system periplasm
   ATP [cytosol] + H2O [cytosol] + Salmochelin-S4-Fe-III [periplasm] => ADP [cytosol] + H+ [cytosol] + Phosphate [cytosol] + Salmochelin-S4-Fe-III [cytosol]

22. Salmochelin S4 Fe III reduction Fe III unloading
   FADH2 + 2 Salmochelin-S4-Fe-III => FAD + 2 Fe2+ + 2 H+ + 2 Salmochelin-S4  (cytosol)

23. Salmochelin S4 transport secretion periplasm
   H+ [periplasm] + Salmochelin-S4 [periplasm] => H+ [cytosol] + Salmochelin-S4 [extracellular space]

24. Sulfate transport via ABC system (periplasm), EC 3.6.3.25
   ATP [cytosol] + H2O [cytosol] + Sulfate [periplasm] => ADP [cytosol] + H+ [cytosol] + Phosphate [cytosol] + Sulfate [cytosol]

25. Cadmium (Cd+2) transport out via proton antiport (periplasm)
   Cadmium [cytosol] + H+ [periplasm] => H+ [cytosol] + Cadmium [periplasm]
   Genes: WP_035618181.1

26. Cadmium (+2) transport in via permease (no H+)
   Cadmium [periplasm] => Cadmium [cytosol]
   Genes: WP_027108152.1 or WP_027108171.1

27. Cobalt (Co+2) transport out via proton antiport (periplasm)
   Co2+ [cytosol] + H+ [periplasm] => H+ [cytosol] + Co2+ [periplasm]
   Genes: WP_035618181.1

28. Cobalt transport in via permease (no H+)
   Co2+ [periplasm] => Co2+ [cytosol]
   Genes: WP_027108152.1 or WP_027108171.1

29. Manganese (Mn+2) transport out via proton antiport (periplasm)
   Mn2+ [cytosol] + H+ [periplasm] => H+ [cytosol] + Mn2+ [periplasm]
   Genes: WP_035618181.1

30. Manganese transport in via permease (no H+)
   Mn2+ [periplasm] => Mn2+ [cytosol]
   Genes: WP_027108152.1 or WP_027108171.1

31. Zinc (Zn+2) transport out via proton antiport (periplasm)
   Zinc [cytosol] + H+ [periplasm] => H+ [cytosol] + Zinc [periplasm]
   Genes: WP_035618181.1

32. Zinc transport in via permease (no H+)
   Zinc [periplasm] => Zinc [cytosol]
   Genes: WP_027108152.1 or WP_027108171.1